Path2Models BMID000000142561: Butanoate metabolism
Organism: Chlamydia psittaci Mat116
3 reactions and 6 genes.
The model assigns no subsystems; reactions are grouped by the KEGG pathway of their KEGG reaction, so a group may be only a fragment of its pathway. Arrows are two-way because the pipeline did not curate directions.

reaction | equation | compartment | EC | gene rule | PMID
MNXR35686_i: Succinate:ubiquinone oxidoreductase | succinate(2-) + Ubiquinone <=> Ubiquinol + fumarate(2-) | intracellular | 1.3.5.1 | AO9_04975 or AO9_04980 or AO9_04985 | -
MNXR4175_i: Acetyl-CoA:formate C-acetyltransferase | CoA + pyruvate <=> acetyl-CoA(4-) + formate | intracellular | 1.97.1.4, 2.3.1.54 | AO9_02495 or AO9_02500 or AO9_04790 | -
MNXR56605_i: pyruvate:ferredoxin 2-oxidoreductase (CoA-acetylating) | H(+) + CO(2) + reduced ferredoxin + acetyl-CoA(4-) <=> CoA + oxidized ferredoxin + pyruvate | intracellular | 1.2.7.-, 1.2.7.1 | AO9_02495 or AO9_02500 or AO9_04790 | -

Genes: AO9_02495, AO9_02500, AO9_04790, AO9_04975, AO9_04980, AO9_04985